One subsystem of 361854.0 (lanl/friendlyNets), a genome-scale metabolic model of Bifidobacterium parmae: 5 reactions and 3 genes.
The model file names no subsystems; reactions are grouped by the subsystem or pathway that their identifiers have in BiGG, VMH, KEGG or MetaCyc, so a group may be only a fragment of its pathway.

1. sn-Glycero-3-phosphocholine glycerophosphohydrolase, EC 3.1.4.2, 3.1.4.46
   Glycerophosphocholine + H2O -> Choline + H+ + Glycerol-3-phosphate  (cytosol)
   Genes: WP_165784818.1 or WP_101621782.1

2. sn-Glycerol-3-phosphate:NADP+ 2-oxidoreductase, EC 1.1.1.94
   NADP + Glycerol-3-phosphate <-> NADPH + H+ + Glycerone-phosphate  (cytosol)
   Genes: WP_101621988.1

3. sn-Glycerol-3-phosphate:NAD+ 2-oxidoreductase, EC 1.1.1.8, 1.1.1.94
   NAD + Glycerol-3-phosphate <-> NADH + H+ + Glycerone-phosphate  (cytosol)
   Genes: WP_101621988.1

4. CTP:sn-glycerol-3-phosphate cytidylyltransferase, EC 2.7.7.39
   CTP + Glycerol-3-phosphate -> PPi + CDPglycerol  (cytosol)

5. sn-Glycero-3-phosphoethanolamine glycerophosphohydrolase, EC 3.1.4.2, 3.1.4.46
   H2O + Glycerophosphoethanolamine -> Aminoethanol + H+ + Glycerol-3-phosphate  (cytosol)
   Genes: WP_165784818.1 or WP_101621782.1

Subsystem: Glycerophospholipid metabolism